AGORA2 Helicobacter pylori G27: Purine catabolism
Organism: Helicobacter pylori G27
10 reactions and 11 genes.
Reactions are grouped by the subsystem they have in other AGORA2 strains.

- 5-Hydroxyisourate + Water ⇌ 5-Hydroxy-2-oxo-4-ureido-2,5-dihydro-1H-imidazole-5-carboxylate + proton in the cytoplasm. 5-Hydroxyisourate amidohydrolase, encoded by HPG27_RS01335 or WP_000924841.1 or HPG27_RS02820 or WP_000406655.1.
- Nebularine + hydrogenphosphate ⇌ Purine + alpha-D-Ribose 1-phosphate in the cytoplasm. Purine nucleoside:orthophosphate ribosyltransferase, encoded by WP_000725485.1 or WP_000187664.1.
- Guanosine + hydrogenphosphate ⇌ Guanine + alpha-D-Ribose 1-phosphate in the cytoplasm. Purine-Nucleoside Phosphorylase (Guanosine) (EC 2.4.2.1, 2.4.2.15), encoded by HPG27_RS05855 or WP_000725485.1 or WP_000187664.1 or WP_000404070.1.
- Deoxyguanosine + hydrogenphosphate ⇌ 2-Deoxy-D-ribose 1-phosphate + Guanine in the cytoplasm. Purine-Nucleoside Phosphorylase (Deoxyguanosine) (EC 2.4.2.1, 2.4.2.4), encoded by HPG27_RS05855 or WP_000725485.1 or WP_000187664.1.
- 2-deoxyadenosine + hydrogenphosphate ⇌ 2-Deoxy-D-ribose 1-phosphate + Adenine in the cytoplasm. Purine-Nucleoside Phosphorylase (Deoxyadenosine) (EC 2.4.2.1), encoded by HPG27_RS05855 or WP_000187664.1 or WP_000725485.1.
- Deoxyinosine + hydrogenphosphate ⇌ 2-Deoxy-D-ribose 1-phosphate + Hypoxanthine in the cytoplasm. Purine-Nucleoside Phosphorylase (Deoxyinosine) (EC 2.4.2.1, 2.4.2.4), encoded by HPG27_RS05855 or WP_000725485.1 or WP_000187664.1.
- Inosine + hydrogenphosphate ⇌ Hypoxanthine + alpha-D-Ribose 1-phosphate in the cytoplasm. Purine-Nucleoside Phosphorylase (Inosine) (EC 2.4.2.1, 2.4.2.15), encoded by HPG27_RS05855 or WP_000187664.1 or WP_000725485.1 or WP_000404070.1.
- 5-Ureido-4-imidazole carboxylate + Water + 2 proton ⇌ 4-Amino-5-imidazolecarboxylic acid + Carbon dioxide + Ammonium in the cytoplasm. 5-Ureido-4-imidazole carboxylate hydrolase, encoded by HPG27_RS00265 or WP_000827217.1.
- Water + Ureidoglycine ⇌ Ammonium + (-)-Ureidoglycolate in the cytoplasm. Ureidoglycine aminohydrolase (EC 3.5.3.26), encoded by WP_000827217.1 or HPG27_RS00265.
- Diphosphate + Xanthosine 5-phosphate ⇌ 5-Phospho-alpha-D-ribose 1-diphosphate + Xanthine in the cytoplasm. Xanthine phosphoribosyltransferase, reversible (EC 2.4.2.22, 2.4.2.8), encoded by HPG27_RS03575.